Pathway: Glyoxylate and dicarboxylate metabolism - Vibrio cholerae O1 El Tor FJ147
KEGG pathway vcf00630
Organism: Vibrio cholerae O1 El Tor FJ147 (Prokaryotes > Bacteria > other Gammaproteobacteria > Vibrio)
The steps and any description are KEGG's general ones. This genome's genes are matched to them by orthology.
Class: Metabolism > Carbohydrate metabolism

[Glyoxylate cycle (module M00012, complete in this genome)]
1. Acetyl-CoA + Oxaloacetate <=> Citrate. Citrate + CoA <=> Acetyl-CoA + H2O + Oxaloacetate (R00351, EC 2.3.3.1). Catalysed by citrate synthase: gltA (IR04_15600).
2. Citrate <=> cis-Aconitate. Citrate <=> cis-Aconitate + H2O (R01325, EC 4.2.1.3). Catalysed by aconitate hydratase 2 / 2-methylisocitrate dehydratase: IR04_07970.
3. cis-Aconitate <=> Isocitrate. Isocitrate <=> cis-Aconitate + H2O (R01900, EC 4.2.1.3). Catalysed by aconitate hydratase 2 / 2-methylisocitrate dehydratase: IR04_07970.
4. Isocitrate => Glyoxylate. Isocitrate <=> Succinate + Glyoxylate (R00479, EC 4.1.3.1). Catalysed by isocitrate/methylisocitrate lyase: IR04_09085.
5. Acetyl-CoA + Glyoxylate <=> (S)-Malate. (S)-Malate + CoA <=> Acetyl-CoA + H2O + Glyoxylate (R00472, EC 2.3.3.9). Catalysed by malate synthase: IR04_09080.
6. (S)-Malate <=> Oxaloacetate. (S)-Malate + NAD+ <=> Oxaloacetate + NADH + H+ (R00342, EC 1.1.1.37). Catalysed by malate dehydrogenase: IR04_07130.

[Further reactions]
- Acetyl-CoA => Acetoacetyl-CoA. 2 Acetyl-CoA <=> CoA + Acetoacetyl-CoA (R00238, EC 2.3.1.9). Catalysed by acetyl-CoA C-acetyltransferase: IR04_02960.
- Acetoacetyl-CoA => (R)-3-Hydroxybutanoyl-CoA. (R)-3-Hydroxybutanoyl-CoA + NADP+ <=> Acetoacetyl-CoA + NADPH + H+ (R01977, EC 1.1.1.36). Catalysed by acetoacetyl-CoA reductase: IR04_02965.
- 2-Phosphoglycolate => Glycolate. 2-Phosphoglycolate + H2O <=> Glycolate + Orthophosphate (R01334, EC 3.1.3.18). Catalysed by phosphoglycolate phosphatase: IR04_18200.
- Glyoxylate + L-Glutamate => 2-Oxoglutarate + Glycine. Glycine + 2-Oxoglutarate <=> Glyoxylate + L-Glutamate (R00372, EC 2.6.1.44). Catalysed by alanine-glyoxylate transaminase / serine-glyoxylate transaminase / serine-pyruvate transaminase: IR04_06930.
- Glyoxylate => Glycine. L-Alanine + Glyoxylate <=> Pyruvate + Glycine (R00369, EC 2.6.1.44). Catalysed by alanine-glyoxylate transaminase / serine-glyoxylate transaminase / serine-pyruvate transaminase: IR04_06930.
- Glycine => L-Serine. 5,10-Methylenetetrahydrofolate + Glycine + H2O <=> Tetrahydrofolate + L-Serine (R00945, EC 2.1.2.1). Catalysed by glycine hydroxymethyltransferase: glyA (IR04_01245), glyA (IR04_10060).
- L-Serine + Glyoxylate <=> Hydroxypyruvate + Glycine (R00588, EC 2.6.1.45). Catalysed by alanine-glyoxylate transaminase / serine-glyoxylate transaminase / serine-pyruvate transaminase: IR04_06930.
- Hydroxypyruvate => D-Glycerate. D-Glycerate + NAD+ <=> Hydroxypyruvate + NADH + H+ (R01388, EC 1.1.1.29). Catalysed by glycerate dehydrogenase: IR04_17625.
- Glycine => Ammonia. Glycine + Tetrahydrofolate + NAD+ <=> 5,10-Methylenetetrahydrofolate + Ammonia + CO2 + NADH + H+ (R01221, EC 1.4.1.27). Catalysed by glycine cleavage system P protein (glycine dehydrogenase): IR04_01235; dihydrolipoyl dehydrogenase: IR04_18270, IR04_17140; glycine cleavage system T protein (aminomethyltransferase): gcvT (IR04_01255); glycine cleavage system H protein: IR04_01240.
- Formate <=> CO2. Formate + NAD+ <=> H+ + CO2 + NADH (R00519, EC 1.17.1.9). Catalysed by formate dehydrogenase major subunit: IR04_12795; formate dehydrogenase iron-sulfur subunit: IR04_12790; formate dehydrogenase subunit gamma: IR04_12785.
- Glycolate <=> Glyoxylate. Glycolate + NAD+ <=> Glyoxylate + NADH + H+ (R00717, EC 1.1.1.29). Catalysed by glycerate dehydrogenase: IR04_17625.
- L-Glutamate => L-Glutamine. ATP + L-Glutamate + Ammonia <=> ADP + Orthophosphate + L-Glutamine (R00253, EC 6.3.1.2). Catalysed by glutamine synthetase: glnA (IR04_18775).
- D-Glycerate => 2-Phospho-D-glycerate. D-Glycerate + ATP <=> 2-Phospho-D-glycerate + ADP (R08572, EC 2.7.1.165). Catalysed by glycerate 2-kinase: IR04_03955.
- Acetate => Acetyl-CoA. ATP + Acetate + CoA <=> AMP + Diphosphate + Acetyl-CoA (R00235, EC 6.2.1.1). Catalysed by acetyl-CoA synthetase: IR04_06385.
- 4-Hydroxy-2-oxoglutarate <=> Pyruvate + Glyoxylate (R00470, EC 4.1.3.42). Catalysed by 2-dehydro-3-deoxyphosphogluconate aldolase / (4S)-4-hydroxy-2-oxoglutarate aldolase: IR04_06330.
- N-Formylderivatives => Formate. 10-Formyltetrahydrofolate + H2O <=> Formate + Tetrahydrofolate (R00944, EC 3.5.1.10). Catalysed by formyltetrahydrofolate deformylase: IR04_15100.

[Modules complete in this genome]
- Glyoxylate cycle (M00012)
- Glycine cleavage system (M00621)
